Organism: Escherichia coli K-12
Category: Metabolite Pathway / Metabolic

Summary
Phospholipids are membrane components in E. coli. The major phospholipids of E. coli are phosphatidylethanolamine, phosphatidylglycerol, and cardiolipin. All phospholipids contain sn-glycerol-3-phosphate esterified with fatty acids at the sn-1 and sn-2 positions. The reaction starts from a glycerone phosphate (dihydroxyacetone phosphate) produced in glycolysis. The glycerone phosphate is transformed into an sn-glycerol 3-phosphate (glycerol 3 phosphate) by NADPH-driven glycerol-3-phosphate dehydrogenase. sn-Glycerol 3-phosphate is transformed to a 1-acyl-sn-glycerol 3-phosphate (lysophosphatidic acid). This can be achieved by an sn-glycerol-3-phosphate acyltransferase that interacts either with a long-chain acyl-CoA or with an acyl-[acp]. The 1-acyl-sn-glycerol 3-phosphate is transformed into a 1,2-diacyl-sn-glycerol 3-phosphate (phosphatidic acid) through a 1-acylglycerol-3-phosphate O-acyltransferase. This compound is then converted into a CPD-diacylglycerol through a CTP phosphatidate cytididyltransferase. CPD-diacylglycerol can be transformed either into an L-1-phosphatidylserine or an L-1-phosphatidylglycerol-phosphate through a phosphatidylserine synthase or a phosphatidylglycerophosphate synthase, respectively. The L-1-phosphatidylserine transforms into L-1-phosphatidylethanolamine through a phosphatidylserine decarboxylase. On the other hand, L-1-phosphatidylglycerol-phosphate gets transformed into an L-1-phosphatidyl-glycerol through a phosphatidylglycerophosphatase. These 2 products combine to produce a cardiolipin and an ethanolamine. The L-1 phosphatidyl-glycerol can also interact with cardiolipin synthase resulting in a glycerol and a cardiolipin.

References
PMID 8041620, PMID 9278503, PMID 16738553, PMID 10074094, PMID 6251087, PMID 6997313, PMID 1557036, PMID 2995358, PMID 2002065, PMID 9205837, PMID 3042771, PMID 7610040, PMID 3003065, PMID 8195097, PMID 9097040, PMID 2846511, PMID 8940025

Pathway: Phospholipid Biosynthesis CL(10:0/16:0/10:0/16:0) (SMP0562116)